One subsystem of blankName (QuantitativeBiology/ai-hackathon-humangem), a genome-scale metabolic model of Homo sapiens: 572 reactions and 55 genes (part 4 of 4).

- H+ + NADPH + O2 + acetaminophen/paracetamol => H2O + NADP+ + 3-hydroxy-acetaminophen in the endoplasmic reticulum. oxidation of acetaminophen to 3-OH-acetaminophen in hepatocytes (EC 1.14.13.-), encoded by CYP2E1 or CYP2A6. PMID 27147854, 11095574.
- ATP [cytosol] + H2O [cytosol] + 4-beta-OH-gliclazide [cytosol] => ADP [cytosol] + H+ [cytosol] + Pi [cytosol] + 4-beta-OH-gliclazide [extracellular]. excretion of 4-beta-OH-gliclazide into bile, no gene assigned. PMID 1794262.
- 4-beta-OH-gliclazide [cytosol] <=> 4-beta-OH-gliclazide [extracellular]. excretion of 4-beta-OH-gliclazide into hepatic vein, no gene assigned. PMID 8825191.
- H+ + NADPH + O2 + Gliclazide => H2O + NADP+ + 4-beta-OH-gliclazide in the endoplasmic reticulum. oxidation of gliclazide to 4-beta-OH-gliclazide in hepatocytes, no gene assigned. PMID 18204476, 1794262, 17517049, 8825191, 3984386.
- 4-beta-OH-gliclazide [endoplasmic reticulum] <=> 4-beta-OH-gliclazide [cytosol]. 4BHGLZitr, no gene assigned.
- 4-OH-midazolam-glucuronide [cytosol] <=> 4-OH-midazolam-glucuronide [extracellular]. efflux of 4-OH-midazolam-glucuronide into hepatic vein, no gene assigned. PMID 18256203, 7199324.
- UDP-glucuronate + 4-OH-midazolam => H+ + UDP + 4-OH-midazolam-glucuronide in the endoplasmic reticulum. glucuronidation of 4-OH-midazolam in enterocytes, encoded by UGT2B4 or UGT2B7 or UGT1A4. PMID 8689807, 3196361, 8185679, 18256203, 17998299.
- 4-OH-midazolam-glucuronide [endoplasmic reticulum] <=> 4-OH-midazolam-glucuronide [cytosol]. 4HMDGLUCitr, no gene assigned.
- H+ + NADPH + O2 + Midazolam => H2O + NADP+ + 4-OH-midazolam in the endoplasmic reticulum. oxidation of midazolam to 4-OH-midazolam in hepatocytes (EC 1.14.13.-, 1.14.14.1), encoded by CYP3A5 or CYP3A4. PMID 8689807, 3196361, 8185679, 18256203, 17635335.
- 4-OH-midazolam [endoplasmic reticulum] <=> 4-OH-midazolam [cytosol]. 4OHMDZitr, no gene assigned.
- 4-OH-midazolam [cytosol] <=> 4-OH-midazolam [extracellular]. efflux of 4-OH-midazolam into hepatic vein, no gene assigned. PMID 18256203, 7199324.
- ATP [cytosol] + H2O [cytosol] + 6-alpha-OH-gliclazide [cytosol] => ADP [cytosol] + H+ [cytosol] + Pi [cytosol] + 6-alpha-OH-gliclazide [extracellular]. excretion of 6-alpha-OH-gliclazide into bile, no gene assigned. PMID 1794262.
- 6-alpha-OH-gliclazide [cytosol] <=> 6-alpha-OH-gliclazide [extracellular]. excretion of 6-alpha-OH-gliclazide into hepatic vein, no gene assigned. PMID 8825191.
- H+ + NADPH + O2 + Gliclazide => H2O + NADP+ + 6-alpha-OH-gliclazide in the endoplasmic reticulum. oxidation of gliclazide to 6-alpha-OH-gliclazide in hepatocytes, no gene assigned. PMID 18204476, 1794262, 17517049, 8825191, 3984386.
- 6-alpha-OH-gliclazide [endoplasmic reticulum] <=> 6-alpha-OH-gliclazide [cytosol]. 6AHGLZitr, no gene assigned.
- ATP [cytosol] + H2O [cytosol] + 6-beta-OH-gliclazide [cytosol] => ADP [cytosol] + H+ [cytosol] + Pi [cytosol] + 6-beta-OH-gliclazide [extracellular]. excretion of 6-beta-OH-gliclazide into bile, no gene assigned. PMID 1794262.
- 6-beta-OH-gliclazide [cytosol] <=> 6-beta-OH-gliclazide [extracellular]. excretion of 6-beta-OH-gliclazide into hepatic vein, no gene assigned. PMID 8825191.
- ATP [cytosol] + H2O [cytosol] + 6-beta-OH-gliclazide-glucuronide [cytosol] => ADP [cytosol] + H+ [cytosol] + Pi [cytosol] + 6-beta-OH-gliclazide-glucuronide [extracellular]. excretion of 6-beta-OH-gliclazide-glucuronide into bile, no gene assigned. PMID 1794262.
- 6-beta-OH-gliclazide-glucuronide [cytosol] <=> 6-beta-OH-gliclazide-glucuronide [extracellular]. excretion of 6-beta-OH-gliclazide-glucuronide into hepatic vein, no gene assigned. PMID 8825191.
- UDP-glucuronate + 6-beta-OH-gliclazide => H+ + UDP + 6-beta-OH-gliclazide-glucuronide in the endoplasmic reticulum. glucuronidation of 6-beta-OH-gliclazide-glucuronide in hepatocytes, no gene assigned. PMID 3984386.
- 6-beta-OH-gliclazide-glucuronide [endoplasmic reticulum] <=> 6-beta-OH-gliclazide-glucuronide [cytosol]. 6BHGLZGLCitr, no gene assigned.
- H+ + NADPH + O2 + Gliclazide => H2O + NADP+ + 6-beta-OH-gliclazide in the endoplasmic reticulum. oxidation of gliclazide to 6-beta-OH-gliclazide in hepatocytes (EC 1.14.13.-, 1.14.14.1), encoded by CYP2D6 or CYP2C9 or CYP2C8 or CYP2C19. PMID 18204476, 1794262, 17517049, 8825191, 3984386.
- 6-beta-OH-gliclazide [endoplasmic reticulum] <=> 6-beta-OH-gliclazide [cytosol]. 6BHGLZitr, no gene assigned.
- ATP [cytosol] + H2O [cytosol] + 7-alpha-OH-gliclazide [cytosol] => ADP [cytosol] + H+ [cytosol] + Pi [cytosol] + 7-alpha-OH-gliclazide [extracellular]. excretion of 7-alpha-OH-gliclazide into bile, no gene assigned. PMID 1794262.
- 7-alpha-OH-gliclazide [cytosol] <=> 7-alpha-OH-gliclazide [extracellular]. excretion of 7-alpha-OH-gliclazide into hepatic vein, no gene assigned. PMID 8825191.
- H+ + NADPH + O2 + Gliclazide => H2O + NADP+ + 7-alpha-OH-gliclazide in the endoplasmic reticulum. oxidation of gliclazide to 7-alpha-OH-gliclazide in hepatocytes, no gene assigned. PMID 18204476, 1794262, 17517049, 8825191, 3984386.
- 7-alpha-OH-gliclazide [endoplasmic reticulum] <=> 7-alpha-OH-gliclazide [cytosol]. 7AHGLZitr, no gene assigned.
- ATP [cytosol] + H2O [cytosol] + 7-beta-OH-gliclazide [cytosol] => ADP [cytosol] + H+ [cytosol] + Pi [cytosol] + 7-beta-OH-gliclazide [extracellular]. excretion of 7-beta-OH-gliclazide into bile, no gene assigned. PMID 1794262.
- 7-beta-OH-gliclazide [cytosol] <=> 7-beta-OH-gliclazide [extracellular]. excretion of 7-beta-OH-gliclazide into hepatic vein, no gene assigned. PMID 8825191.
- ATP [cytosol] + H2O [cytosol] + 7-beta-OH-gliclazide-glucuronide [cytosol] => ADP [cytosol] + H+ [cytosol] + Pi [cytosol] + 7-beta-OH-gliclazide-glucuronide [extracellular]. excretion of 7-beta-OH-gliclazide-glucuronide into bile, no gene assigned. PMID 1794262.
- 7-beta-OH-gliclazide-glucuronide [cytosol] <=> 7-beta-OH-gliclazide-glucuronide [extracellular]. excretion of 7-beta-OH-gliclazide-glucuronide into hepatic vein, no gene assigned. PMID 8825191.
- UDP-glucuronate + 7-beta-OH-gliclazide => H+ + UDP + 7-beta-OH-gliclazide-glucuronide in the endoplasmic reticulum. glucuronidation of 7-beta-OH-gliclazide-glucuronide in hepatocytes, no gene assigned. PMID 3984386.
- 7-beta-OH-gliclazide-glucuronide [endoplasmic reticulum] <=> 7-beta-OH-gliclazide-glucuronide [cytosol]. 7BHGLZGLCitr, no gene assigned.
- H+ + NADPH + O2 + Gliclazide => H2O + NADP+ + 7-beta-OH-gliclazide in the endoplasmic reticulum. oxidation of gliclazide to 7-beta-OH-gliclazide in hepatocytes (EC 1.14.13.-, 1.14.14.1), encoded by CYP2C9 or CYP2C8 or CYP2C19. PMID 18204476, 1794262, 17517049, 8825191, 3984386.
- 7-beta-OH-gliclazide [endoplasmic reticulum] <=> 7-beta-OH-gliclazide [cytosol]. 7BHGLZitr, no gene assigned.
- ATP [cytosol] + H2O [cytosol] + acetaminophen/paracetamol [cytosol] => ADP [cytosol] + H+ [cytosol] + Pi [cytosol] + acetaminophen/paracetamol [extracellular]. efflux of acetaminophen by P-gp from the enterocytes into lumen (EC 3.6.3.44), encoded by ABCB1. PMID 16930294, 20955690.
- acetaminophen/paracetamol [extracellular] <=> acetaminophen/paracetamol [cytosol]. uptake of acetaminophen by enterocytes, no gene assigned. PMID 8165189, 34689.
- acetaminophen/paracetamol [cytosol] <=> acetaminophen/paracetamol [endoplasmic reticulum]. ACMPitr, no gene assigned.
- UDP-glucuronate + acetaminophen/paracetamol => H+ + UDP + Acetaminophen glucuronide in the endoplasmic reticulum. glucuronidation of acetaminophen in hepatocytes (EC 2.4.1.17), encoded by UGT1A6 or UGT1A9 or UGT1A1. PMID 11714888, 11215692.
- Acetaminophen glucuronide [endoplasmic reticulum] <=> Acetaminophen glucuronide [cytosol]. ACMPGLUitr, no gene assigned.
- ATP [cytosol] + H2O [cytosol] + Acetaminophen glucuronide [cytosol] => ADP [cytosol] + H+ [cytosol] + Pi [cytosol] + Acetaminophen glucuronide [extracellular]. efflux of acetaminophen-glucuronide-conjugate from enterocytes into portal blood, encoded by ABCC3. https://link.springer.com/chapter/10.1007/978-1-4419-0840-7_2
- ATP [cytosol] + H2O [cytosol] + Acetaminophen glucuronide [extracellular] => ADP [cytosol] + H+ [cytosol] + Pi [cytosol] + Acetaminophen glucuronide [cytosol]. uptake of acetaminophen-glucuronide-conjugate by the hepatocytes, encoded by ABCC3. https://link.springer.com/chapter/10.1007/978-1-4419-0840-7_2
- H+ + NADPH + O2 + acetaminophen/paracetamol => 2 H2O + NADP+ + NAPQI in the endoplasmic reticulum. NAPQIhr, no gene assigned.
- 5 H+ + 6 NADPH + O2 + SAM + NAPQI + PAPS => 5 H2O + 6 NADP+ + SAH + thiomethyl-conjugate-acetaminophen + PAP in the endoplasmic reticulum. TMACMPhr, no gene assigned.
- UDP-glucuronate + thiomethyl-conjugate-acetaminophen => H+ + UDP + glucuronide-thiomethyl-acetaminophen conjugate in the endoplasmic reticulum. glucuronidation of thiomethyl-acetaminophen conjugate in hepatocytes, no gene assigned. PMID 1026559.
- H+ + NADPH + O2 + thiomethyl-conjugate-acetaminophen => H2O + NADP+ + thiomethyl-sulphoxide-conjugate-acetaminophen in the endoplasmic reticulum. formation of thiomethyl-sulphoxide-conjugate of acetaminophen in hepatocytes, no gene assigned. PMID 11215692.
- UDP-glucuronate + thiomethyl-sulphoxide-conjugate-acetaminophen => H+ + UDP + thiomethyl-sulphoxide-acetaminophen-glucuronide in the endoplasmic reticulum. glucuronidation of thiomethyl-sulphoxide-conjugate of acetaminophen in hepatocytes, no gene assigned. PMID 1026559.
- thiomethyl-sulphoxide-conjugate-acetaminophen [endoplasmic reticulum] <=> thiomethyl-sulphoxide-conjugate-acetaminophen [cytosol]. THSACMPitr, no gene assigned.
- thiomethyl-conjugate-acetaminophen [endoplasmic reticulum] <=> thiomethyl-conjugate-acetaminophen [cytosol]. TMACMPitr, no gene assigned.
- ATP [cytosol] + H2O [cytosol] + acetaminophen/paracetamol [extracellular] => ADP [cytosol] + H+ [cytosol] + Pi [cytosol] + acetaminophen/paracetamol [cytosol]. uptake of acetaminophen by the hepatocytes, encoded by ABCC3. https://link.springer.com/chapter/10.1007/978-1-4419-0840-7_2
- acetaminophen-glutathione-conjugate [extracellular] <=> acetaminophen-glutathione-conjugate [cytosol]. uptake of acetaminophen-glutathione-conjugate into the enterocytes, no gene assigned. PMID 533560.
- ATP [cytosol] + H2O [cytosol] + acetaminophen-glutathione-conjugate [cytosol] => ADP [cytosol] + H+ [cytosol] + Pi [cytosol] + acetaminophen-glutathione-conjugate [extracellular]. efflux of acetaminophen-glutathione-conjugate from enterocytes into portal blood, encoded by ABCC3. https://link.springer.com/chapter/10.1007/978-1-4419-0840-7_2
- ATP [cytosol] + H2O [cytosol] + acetaminophen-glutathione-conjugate [extracellular] => ADP [cytosol] + H+ [cytosol] + Pi [cytosol] + acetaminophen-glutathione-conjugate [cytosol]. uptake of acetaminophen-glutathione-conjugate by the hepatocytes, encoded by ABCC3. https://link.springer.com/chapter/10.1007/978-1-4419-0840-7_2
- acetaminophen-glutathione-conjugate [cytosol] <=> acetaminophen-glutathione-conjugate [endoplasmic reticulum]. ACMPGLUTitr, no gene assigned.
- acetaminophen-glutathione-conjugate => glutamate + cysteine-conjugate-acetaminophen + glycine in the endoplasmic reticulum. ACMPGLUTTRsc, no gene assigned.
- glycine [endoplasmic reticulum] <=> glycine [cytosol]. GLYitr, no gene assigned.
- cysteine-conjugate-acetaminophen [endoplasmic reticulum] <=> cysteine-conjugate-acetaminophen [cytosol]. CYSACMPitr, no gene assigned.
- acetyl-CoA + cysteine-conjugate-acetaminophen => CoA + H+ + acetaminophen-mercapturate-conjugate/N-acetyl-cysteine-acetaminophen in the cytosol. acetylation of cysteine-conjugate-acetaminophen in hepatocytes, no gene assigned. PMID 11215692.
- ATP [cytosol] + H2O [cytosol] + acetaminophen-mercapturate-conjugate/N-acetyl-cysteine-acetaminophen [cytosol] => ADP [cytosol] + H+ [cytosol] + Pi [cytosol] + acetaminophen-mercapturate-conjugate/N-acetyl-cysteine-acetaminophen [extracellular]. efflux of acetaminophen-mercapturate-conjugate from enterocytes into portal blood, encoded by ABCC3. https://link.springer.com/chapter/10.1007/978-1-4419-0840-7_2
- ATP [cytosol] + H2O [cytosol] + acetaminophen-mercapturate-conjugate/N-acetyl-cysteine-acetaminophen [extracellular] => ADP [cytosol] + H+ [cytosol] + Pi [cytosol] + acetaminophen-mercapturate-conjugate/N-acetyl-cysteine-acetaminophen [cytosol]. uptake of acetaminophen-mercapturate-conjugate by the hepatocytes, encoded by ABCC3. https://link.springer.com/chapter/10.1007/978-1-4419-0840-7_2
- ATP [cytosol] + H2O [cytosol] + cysteine-conjugate-acetaminophen [cytosol] => ADP [cytosol] + H+ [cytosol] + Pi [cytosol] + cysteine-conjugate-acetaminophen [extracellular]. efflux of cysteine-conjugate-acetaminophen into hepatic vein, no gene assigned. PMID 1026559, 11215692.
- H+ + NADPH + O2 + AM1 (cyclosporine) => H2O + NADP+ + AM19 (cyclosporine) in the endoplasmic reticulum. alternative pathway for formation of AM19 from AM1 in hepatocytes (EC 1.14.13.-, 1.14.14.1), encoded by CYP3A5 or CYP3A4. PMID 8595701.
- AM19 (cyclosporine) [endoplasmic reticulum] <=> AM19 (cyclosporine) [cytosol]. AM19CSitr, no gene assigned.
- ATP [cytosol] + H2O [cytosol] + AM19 (cyclosporine) [cytosol] => ADP [cytosol] + H+ [cytosol] + Pi [cytosol] + AM19 (cyclosporine) [extracellular]. efflux of AM19-cyclosporine into bile, no gene assigned. PMID 8361996, 8595701, 3276417, 1788988. https://link.springer.com/chapter/10.1007/978-1-4419-0840-7_2
- AM19 (cyclosporine) [cytosol] <=> AM19 (cyclosporine) [extracellular]. efflux of AM19-cyclosporine into hepatic vein, no gene assigned. PMID 8361996, 8595701, 3276417, 1788988. https://link.springer.com/chapter/10.1007/978-1-4419-0840-7_2
- H+ + NADPH + O2 + AM9 (cyclosporine) => H2O + NADP+ + AM19 (cyclosporine) in the endoplasmic reticulum. oxidation of AM9 to AM19 (cyclosporine) in hepatocytes, no gene assigned. PMID 8361996, 2568911, 10503812.
- H+ + SAH + AM1A (cyclosporine) => SAM + AM1A4N (cyclosporine) in the cytosol. demethylation of AM1A to AM1A4N in hepatocytes, no gene assigned. PMID 8361996, 2568911, 10503812.
- ATP [cytosol] + H2O [cytosol] + AM1A4N (cyclosporine) [cytosol] => ADP [cytosol] + H+ [cytosol] + Pi [cytosol] + AM1A4N (cyclosporine) [extracellular]. efflux of AM1A4N-cyclosporine into bile, no gene assigned. PMID 1788988, 8361996, 8595701, 3276417. https://link.springer.com/chapter/10.1007/978-1-4419-0840-7_2
- O2 + AM1c (cyclosporine) => H+ + H2O + AM1Ac (cyclosporine) in the endoplasmic reticulum. oxidation of AM1c to AM1Ac in hepatocytes (alternative mechanism), no gene assigned. PMID 8595701, 8361996.
- NADPH + O2 + AM1AL (cyclosporine) => H2O + NADP+ + AM1A (cyclosporine) in the endoplasmic reticulum. formation of AM1A-cyclosporine in hepatocytes, no gene assigned. PMID 8361996, 2568911, 10503812.
- AM1A (cyclosporine) [endoplasmic reticulum] <=> AM1A (cyclosporine) [cytosol]. AM1ACSitr, no gene assigned.
- ATP [cytosol] + H2O [cytosol] + AM1A (cyclosporine) [cytosol] => ADP [cytosol] + H+ [cytosol] + Pi [cytosol] + AM1A (cyclosporine) [extracellular]. efflux of AM1A-cyclosporine into bile, no gene assigned. PMID 8361996, 8595701, 3276417, 1788988. https://link.springer.com/chapter/10.1007/978-1-4419-0840-7_2
- AM1A (cyclosporine) [cytosol] <=> AM1A (cyclosporine) [extracellular]. efflux of AM1A (cyclosporine) into portal blood, no gene assigned. PMID 8849485, 1389941, 8361996, 8595701.
- NADP+ + AM1 (cyclosporine) => H+ + NADPH + AM1AL (cyclosporine) in the cytosol. formation of AM1AL-cyclosporine in hepatocytes, no gene assigned. PMID 8361996, 2568911, 10503812.
- ATP [cytosol] + H2O [cytosol] + AM1AL (cyclosporine) [cytosol] => ADP [cytosol] + H+ [cytosol] + Pi [cytosol] + AM1AL (cyclosporine) [extracellular]. efflux of AM1AL-cyclosporine into bile, no gene assigned. PMID 1788988, 8361996, 8595701, 3276417. https://link.springer.com/chapter/10.1007/978-1-4419-0840-7_2
- AM1AL (cyclosporine) [cytosol] <=> AM1AL (cyclosporine) [extracellular]. efflux of AM1AL (cyclosporine) into portal blood, no gene assigned. PMID 8849485, 1389941, 8361996, 8595701.
- AM1AL (cyclosporine) [cytosol] <=> AM1AL (cyclosporine) [endoplasmic reticulum]. AM1ALCSitr, no gene assigned.
- H+ + SAH + AM1c9 (cyclosporine) => SAM + AM1c4N9 (cyclosporine) in the cytosol. demethylation of AM1c9 to AM1c4N9 in hepatocytes (alternative mechanism), no gene assigned. PMID 8595701, 8361996.
- ATP [cytosol] + H2O [cytosol] + AM1c4N9 (cyclosporine) [cytosol] => ADP [cytosol] + H+ [cytosol] + Pi [cytosol] + AM1c4N9 (cyclosporine) [extracellular]. efflux of AM1c4N9-cyclosporine into bile, no gene assigned. PMID 1788988, 8361996, 8595701, 3276417. https://link.springer.com/chapter/10.1007/978-1-4419-0840-7_2
- H+ + NADPH + O2 + AM1c (cyclosporine) => H2O + NADP+ + AM1c9 (cyclosporine) in the endoplasmic reticulum. oxidation of AM1c to AM1c9 in hepatocytes (alternative mechanism), no gene assigned. PMID 8595701, 8361996.
- AM1c9 (cyclosporine) [endoplasmic reticulum] <=> AM1c9 (cyclosporine) [cytosol]. AM1C9CSitr, no gene assigned.
- ATP [cytosol] + H2O [cytosol] + AM1c9 (cyclosporine) [cytosol] => ADP [cytosol] + H+ [cytosol] + Pi [cytosol] + AM1c9 (cyclosporine) [extracellular]. efflux of AM1c9-cyclosporine into bile, no gene assigned. PMID 8361996, 8595701, 3276417, 1788988. https://link.springer.com/chapter/10.1007/978-1-4419-0840-7_2
- AM1c9 (cyclosporine) [cytosol] <=> AM1c9 (cyclosporine) [extracellular]. efflux of AM1c9-cyclosporine into hepatic vein, no gene assigned. PMID 8361996, 8595701, 3276417, 1788988. https://link.springer.com/chapter/10.1007/978-1-4419-0840-7_2
- H+ + NADPH + O2 + cyclosporine => H2O + NADP+ + AM1c (cyclosporine) in the endoplasmic reticulum. oxidation of cyclosporine to AM1c in hepatocytes, no gene assigned. PMID 8361996, 2568911, 10503812.
- UDP-glucuronate + AM1c (cyclosporine) => H+ + UDP + AM1c-glucuronide (cyclosporine) in the endoplasmic reticulum. glucuronidation of AM1c in hepatocytes, no gene assigned. PMID 8361996.
- AM1c (cyclosporine) [endoplasmic reticulum] <=> AM1c (cyclosporine) [cytosol]. AM1CCSitr, no gene assigned.
- ATP [cytosol] + H2O [cytosol] + AM1c (cyclosporine) [cytosol] => ADP [cytosol] + H+ [cytosol] + Pi [cytosol] + AM1c (cyclosporine) [extracellular]. efflux of AM1c-cyclosporine into bile, no gene assigned. PMID 8361996, 8595701, 3276417, 1788988. https://link.springer.com/chapter/10.1007/978-1-4419-0840-7_2
- AM1c (cyclosporine) [cytosol] <=> AM1c (cyclosporine) [extracellular]. efflux of AM1c-cyclosporine into hepatic vein, no gene assigned. PMID 8361996, 8595701, 3276417, 1788988. https://link.springer.com/chapter/10.1007/978-1-4419-0840-7_2
- H+ + NADPH + O2 + cyclosporine => H2O + NADP+ + AM1 (cyclosporine) in the endoplasmic reticulum. oxidation of cyclosporine to AM1 in hepatocytes (EC 1.14.13.-, 1.14.14.1), encoded by CYP3A5 or CYP3A4. PMID 8361996, 2568911, 10503812.
- AM1 (cyclosporine) [endoplasmic reticulum] <=> AM1 (cyclosporine) [cytosol]. AM1CSAitr, no gene assigned.
- AM1 (cyclosporine) [cytosol] <=> AM1 (cyclosporine) [extracellular]. efflux of AM1 (cyclosporine) into portal blood, no gene assigned. PMID 8849485, 1389941, 8361996, 8595701.
- ATP [cytosol] + H2O [cytosol] + AM1 (cyclosporine) [cytosol] => ADP [cytosol] + H+ [cytosol] + Pi [cytosol] + AM1 (cyclosporine) [extracellular]. efflux of AM1-cyclosporine into bile, no gene assigned. PMID 8361996, 8595701, 3276417, 1788988. https://link.springer.com/chapter/10.1007/978-1-4419-0840-7_2
- H+ + SAH + AM9 (cyclosporine) => SAM + AM4N9 (cyclosporine) in the cytosol. demethylation of AM9 to AM4N9 in hepatocytes, no gene assigned. PMID 8361996, 2568911, 10503812.
- AM4N9 (cyclosporine) [cytosol] <=> AM4N9 (cyclosporine) [extracellular]. efflux of AM4N9-cyclosporine into hepatic vein, no gene assigned. PMID 8361996, 8595701, 3276417, 1788988. https://link.springer.com/chapter/10.1007/978-1-4419-0840-7_2
- ATP [cytosol] + H2O [cytosol] + AM4N9 (cyclosporine) [cytosol] => ADP [cytosol] + H+ [cytosol] + Pi [cytosol] + AM4N9 (cyclosporine) [extracellular]. efflux of AM4N9-cyclosporine into bile, no gene assigned. PMID 8361996, 8595701, 3276417, 1788988. https://link.springer.com/chapter/10.1007/978-1-4419-0840-7_2
- AM4N9 (cyclosporine) [endoplasmic reticulum] <=> AM4N9 (cyclosporine) [cytosol]. AM4N9CSitr, no gene assigned.
- H+ + NADPH + O2 + AM4N (cyclosporine) => H2O + NADP+ + AM4N9 (cyclosporine) in the endoplasmic reticulum. oxidation of AM4N to AM4N9 in hepatocytes, no gene assigned. PMID 8361996, 2568911, 10503812.
- H+ + SAH + cyclosporine => SAM + AM4N (cyclosporine) in the cytosol. demethylation of cyclosporine to AM4N in hepatocytes, no gene assigned. PMID 8361996, 2568911, 10503812.
- ATP [cytosol] + H2O [cytosol] + AM4N (cyclosporine) [cytosol] => ADP [cytosol] + H+ [cytosol] + Pi [cytosol] + AM4N (cyclosporine) [extracellular]. efflux of AM4N-cyclosporine into bile, no gene assigned. PMID 8361996, 8595701, 3276417, 1788988. https://link.springer.com/chapter/10.1007/978-1-4419-0840-7_2
- AM4N (cyclosporine) [cytosol] <=> AM4N (cyclosporine) [extracellular]. efflux of AM4N (cyclosporine) into portal blood, no gene assigned. PMID 8849485, 1389941, 8361996, 8595701.
- AM4N (cyclosporine) [cytosol] <=> AM4N (cyclosporine) [endoplasmic reticulum]. AM4NCSitr, no gene assigned.
- H+ + NADPH + O2 + cyclosporine => H2O + NADP+ + AM9 (cyclosporine) in the endoplasmic reticulum. oxidation of cyclosporine to AM9 in hepatocytes (EC 1.14.13.-, 1.14.14.1), encoded by CYP3A5 or CYP3A4. PMID 8361996, 2568911, 10503812.
- AM9 (cyclosporine) [endoplasmic reticulum] <=> AM9 (cyclosporine) [cytosol]. AM9CSAitr, no gene assigned.
- ATP [cytosol] + H2O [cytosol] + AM9 (cyclosporine) [cytosol] => ADP [cytosol] + H+ [cytosol] + Pi [cytosol] + AM9 (cyclosporine) [extracellular]. efflux of AM9-cyclosporine into bile, no gene assigned. PMID 8361996, 8595701, 3276417, 1788988. https://link.springer.com/chapter/10.1007/978-1-4419-0840-7_2
- AM9 (cyclosporine) [cytosol] <=> AM9 (cyclosporine) [extracellular]. efflux of AM9 (cyclosporine) into portal blood, no gene assigned. PMID 8849485, 1389941, 8361996, 8595701.
- ATP [cytosol] + H2O [cytosol] + carboxy-gliclazide [cytosol] => ADP [cytosol] + H+ [cytosol] + Pi [cytosol] + carboxy-gliclazide [extracellular]. excretion of carboxy-gliclazide into bile, no gene assigned. PMID 1794262.
- carboxy-gliclazide [cytosol] <=> carboxy-gliclazide [extracellular]. excretion of carboxy-gliclazide into hepatic vein, no gene assigned. PMID 8825191.
- O2 + Methyl-hydroxy-gliclazide => H+ + H2O + carboxy-gliclazide in the endoplasmic reticulum. oxidation of methyl-hydroxy-gliclazide to carboxy-gliclazide in hepatocytes, no gene assigned. PMID 18204476, 1794262, 17517049, 8825191, 3984386.
- carboxy-gliclazide [endoplasmic reticulum] <=> carboxy-gliclazide [cytosol]. CRGLZitr, no gene assigned.
- cyclosporine [extracellular] <=> cyclosporine [cytosol]. uptake of cyclosporine by the enterocytes, no gene assigned. PMID 1540489.
- ATP [cytosol] + H2O [cytosol] + cyclosporine [cytosol] => ADP [cytosol] + H+ [cytosol] + Pi [cytosol] + cyclosporine [extracellular]. efflux of cyclosporine by P-gp from the enterocytes into lumen (EC 3.6.3.44), encoded by ABCB1. PMID 20103563.
- cyclosporine [cytosol] <=> cyclosporine [endoplasmic reticulum]. CSAitr, no gene assigned.
- ATP [cytosol] + H2O [cytosol] + dehydro-gliclazide [cytosol] => ADP [cytosol] + H+ [cytosol] + Pi [cytosol] + dehydro-gliclazide [extracellular]. excretion of dehydro-gliclazide into bile, no gene assigned. PMID 1794262.
- dehydro-gliclazide [cytosol] <=> dehydro-gliclazide [extracellular]. excretion of dehydro-gliclazide into hepatic vein, no gene assigned. PMID 8825191.
- NADP+ + Gliclazide => H+ + NADPH + dehydro-gliclazide in the cytosol. dehydrogenation of gliclazide to dehydro-gliclazide in hepatocytes, no gene assigned. PMID 8825191.
- 3 H+ + O2 + 3 SAH + Tacrolimus => 3 SAM + 31-O-Desmethyl,19-Hydroxy,37, 39-Epoxy-tacrolimus in the endoplasmic reticulum. formation of epoxy derivative of tacrolimus in hepatocytes, no gene assigned. PMID 12190331, 7536652, 17965516, 16501005.
- ATP [cytosol] + H2O [cytosol] + Gliclazide [cytosol] => ADP [cytosol] + H+ [cytosol] + Pi [cytosol] + Gliclazide [extracellular]. excretion of gliclazide into bile, no gene assigned. PMID 1794262.
- Gliclazide [extracellular] <=> Gliclazide [cytosol]. uptake of gliclazide into enterocytes, no gene assigned. PMID 18844675, 1794262.
- Gliclazide [cytosol] <=> Gliclazide [endoplasmic reticulum]. GLZitr, no gene assigned.
- H+ + NADPH + O2 + Gliclazide => H2O + NADP+ + Methyl-hydroxy-gliclazide in the endoplasmic reticulum. oxidation of gliclazide to methyl-hydroxy-gliclazide in hepatocytes (EC 1.14.13.-, 1.14.14.1), encoded by CYP2C18 or CYP2C9 or CYP2C19. PMID 18204476, 1794262, 17517049, 8825191, 3984386.
- Methyl-hydroxy-gliclazide [endoplasmic reticulum] <=> Methyl-hydroxy-gliclazide [cytosol]. MHGLZitr, no gene assigned.
- ATP [cytosol] + H2O [cytosol] + Methyl-hydroxy-gliclazide [cytosol] => ADP [cytosol] + H+ [cytosol] + Pi [cytosol] + Methyl-hydroxy-gliclazide [extracellular]. excretion of Methyl-hydroxy-gliclazide into bile, no gene assigned. PMID 1794262.
- Methyl-hydroxy-gliclazide [cytosol] <=> Methyl-hydroxy-gliclazide [extracellular]. excretion of Methyl-hydroxy-gliclazide into hepatic vein, no gene assigned. PMID 8825191.
- ATP + lovastatin-hydroxyacid form => AMP + PPi + lovastatin lactone form in the cytosol. reconversion of open acid form to lactone form of lovastatin, no gene assigned. PMID 11560866, 7905377, 11950779.
- H2O + lovastatin lactone form => H+ + lovastatin-hydroxyacid form in the cytosol. conversion of pro-durg lovastatin to active hydroxyacid form in hepatocytes (EC 3.1.1.2), encoded by PON3. PMID 9929499, 15772423, 1929403.
- ATP [cytosol] + H2O [cytosol] + lovastatin-hydroxyacid form [cytosol] => ADP [cytosol] + H+ [cytosol] + Pi [cytosol] + lovastatin-hydroxyacid form [extracellular]. efflux of lovastatin acid by P-gp from the enterocytes into lumen (EC 3.6.3.44), encoded by ABCB1. PMID 20103563.
- lovastatin-hydroxyacid form [cytosol] <=> lovastatin-hydroxyacid form [endoplasmic reticulum]. LVSTACIDitr, no gene assigned.
- H+ + NADPH + O2 + lovastatin-hydroxyacid form => H2O + NADP+ + 6'-beta-hydroxy-lovastatin-acid form in the endoplasmic reticulum. hydroxylation of lovastatin-hydroxyacid form to 6-beta-hydroxy-lovastatin-acid form (EC 1.14.13.-, 1.14.14.1), encoded by CYP3A5 or CYP2C8 or CYP3A4. PMID 15998357.
- H+ + NADPH + O2 + lovastatin-hydroxyacid form => 2 H2O + NADP+ + 6'-exomethylene-lovastatin-acid form in the endoplasmic reticulum. hydroxylation of lovastatin-hydroxyacid form to 6-beta-hydroxy-lovastatin-acid form (EC 1.14.13.-, 1.14.14.1), encoded by CYP3A5 or CYP2C8 or CYP3A4. PMID 15998357.
- ATP [cytosol] + H2O [cytosol] + lovastatin lactone form [cytosol] => ADP [cytosol] + H+ [cytosol] + Pi [cytosol] + lovastatin lactone form [extracellular]. efflux of lovastatin lactone by P-gp from the enterocytes into lumen (EC 3.6.3.44), encoded by ABCB1. PMID 20103563.
- lovastatin lactone form [extracellular] <=> lovastatin lactone form [cytosol]. uptake of lovastatin by enterocytes, no gene assigned. PMID 16714062.
- lovastatin lactone form [cytosol] <=> lovastatin lactone form [endoplasmic reticulum]. LVSTitr, no gene assigned.
- H+ + NADPH + O2 + lovastatin lactone form => H2O + NADP+ + 3''-hydroxy-lovastatin lactone form in the endoplasmic reticulum. oxidation of lovastatin to 3-hydroxy-lovastatin in hepatocytes (EC 1.14.13.-, 1.14.14.1), encoded by CYP3A5 or CYP2C8 or CYP3A4. PMID 1929403, 15998357, 11029845.
- 3''-hydroxy-lovastatin lactone form [endoplasmic reticulum] <=> 3''-hydroxy-lovastatin lactone form [cytosol]. 3HLVSTitr, no gene assigned.
- H+ + NADPH + O2 + lovastatin lactone form => H2O + NADP+ + 6'-beta-hydroxy-lovastatin lactone form in the endoplasmic reticulum. oxidation of lovastatin to 6-beta-hydroxy-lovastatin in hepatocytes (EC 1.14.13.-, 1.14.14.1), encoded by CYP3A5 or CYP2C8 or CYP3A4. PMID 1929403, 15998357, 11029845.
- H+ + NADPH + O2 + lovastatin lactone form => 2 H2O + NADP+ + 6'-exomethylene-lovastatin lactone form in the endoplasmic reticulum. oxidation of lovastatin to 6-exomethylene-lovastatin in hepatocytes (EC 1.14.13.-, 1.14.14.1), encoded by CYP3A5 or CYP2C8 or CYP3A4. PMID 1929403, 15998357, 11029845.
- Midazolam-glucuronide [cytosol] <=> Midazolam-glucuronide [extracellular]. efflux of midazolam-glucuronide into hepatic vein, no gene assigned. PMID 18256203, 7199324.
- Midazolam [extracellular] <=> Midazolam [cytosol]. uptake of midazolam by enterocytes, no gene assigned. PMID 17498391.
- ATP [cytosol] + H2O [cytosol] + Midazolam [cytosol] => ADP [cytosol] + H+ [cytosol] + Pi [cytosol] + Midazolam [extracellular]. efflux of midazolam by P-gp from the enterocytes into lumen (EC 3.6.3.44), encoded by ABCB1. PMID 12751631.
- Midazolam [cytosol] <=> Midazolam [endoplasmic reticulum]. MDZitr, no gene assigned.
- UDP-glucuronate + Midazolam => UDP + Midazolam-glucuronide in the endoplasmic reticulum. MDZGLChr, no gene assigned.
- Midazolam-glucuronide [endoplasmic reticulum] <=> Midazolam-glucuronide [cytosol]. MDZGLCitr, no gene assigned.
- Tacrolimus [extracellular] <=> Tacrolimus [cytosol]. uptake of tacrolimus by enterocytes, no gene assigned. PMID 12676880.
- ATP [cytosol] + H2O [cytosol] + Tacrolimus [cytosol] => ADP [cytosol] + H+ [cytosol] + Pi [cytosol] + Tacrolimus [extracellular]. efflux of tacrolimus into intestinal lumen by P-gp, encoded by ABCB1. https://link.springer.com/chapter/10.1007/978-1-4419-0840-7_2
- Tacrolimus [cytosol] <=> Tacrolimus [endoplasmic reticulum]. TACRitr, no gene assigned.

Subsystem: Drug metabolism